De Novo Triacylglycerol Biosynthesis TG(i-22:0/13:0/i-20:0) (SMP0041663, PW042567)

Organism: Homo sapiens
Category: Metabolic

Description:
A triglyceride (TG, triacylglycerol, TAG, or triacylglyceride) is an ester derived from glycerol and three fatty acids. Triglycerides are the main constituents of body fat in humans and other animals, as well as vegetable fat. They are also present in the blood to enable the bidirectional transference of adipose fat and blood glucose from the liver, and are a major component of human skin oils. (Wikipedia) De novo biosynthesis of triglycerides is also known as the phosphatidic acid pathway, and it is mainly associated with the liver and adipose tissue. All membrane-localized enzymes are coloured dark green in the image. First, dihydroxyacetone phosphate (or glycerone phosphate) from glycolysis is used by the cytosolic enzyme glycerol-3-phosphate dehydrogenase [NAD(+)] to synthesize sn-glycerol 3-phosphate. Second, the mitochondrial outer membrane enzyme glycerol-3-phosphate acyltransferase esterifies an acyl-group to the sn-1 position of sn-glycerol 3-phosphate to form 1-acyl-sn-glycerol 3-phosphate (lysophosphatidic acid or LPA). The next three steps are localized to the endoplasmic reticulum membrane. The enzyme 1-acyl-sn-glycerol-3-phosphate acyltransferase converts LPA into phosphatidic acid (1,2-diacyl-sn-glycerol 3-phosphate) by esterifying an acyl-group to the sn-2 position of the glycerol backbone. Next, magnesium-dependent phosphatidate phosphatase catalyzes the conversion of phosphatidic acid into diacylglycerol. Last, the enzyme diacylglycerol O-acyltransferase synthesizes triacylglycerol from diacylglycerol and a fatty acyl-CoA.

Reactions:
1. NADH + Dihydroxyacetone phosphate + Hydrogen Ion => NAD + Glycerol 3-phosphate; enzyme: Glycerol-3-phosphate dehydrogenase [NAD(+)], cytoplasmic (GPD1)
2. Isodocosanoyl-CoA + Glycerol 3-phosphate => Coenzyme A + LPA(i-22:0/0:0); enzyme: Glycerol-3-phosphate acyltransferase 1, mitochondrial (GPAM)
3. LPA(i-22:0/0:0) + Tridecanoyl-CoA => Coenzyme A + PA(i-22:0/13:0); enzyme: 1-acyl-sn-glycerol-3-phosphate acyltransferase alpha (AGPAT1)
4. PA(i-22:0/13:0) + Water => DG(i-22:0/13:0/0:0) + Phosphate; enzyme: Phosphatidate phosphatase LPIN1 (LPIN1)
5. Isoeicosanoyl-CoA + DG(i-22:0/13:0/0:0) => Coenzyme A + TG(i-22:0/13:0/i-20:0); enzyme: Diacylglycerol O-acyltransferase 1 (DGAT1)

Linked pathways:
Glycolysis via Dihydroxyacetone phosphate

Proteins:
Glycerol-3-phosphate acyltransferase 1, mitochondrial (GPAM, Q9HCL2); Glycerol-3-phosphate dehydrogenase [NAD(+)], cytoplasmic (GPD1, P21695); 1-acyl-sn-glycerol-3-phosphate acyltransferase alpha (AGPAT1, Q99943); Diacylglycerol O-acyltransferase 1 (DGAT1, O75907); Phosphatidate phosphatase LPIN1 (LPIN1, Q14693)

Metabolites:
Coenzyme A; DG(i-22:0/13:0/0:0); Dihydroxyacetone phosphate; Glycerol 3-phosphate; Hydrogen Ion; Isodocosanoyl-CoA; Isoeicosanoyl-CoA; LPA(i-22:0/0:0); NAD; NADH; PA(i-22:0/13:0); Phosphate; TG(i-22:0/13:0/i-20:0); Tridecanoyl-CoA; Water

References:
PMID 18238778, PMID 21873652, PMID 16214399, PMID 8944226, PMID 24549054, PMID 7772607, PMID 14702039, PMID 17974005